NAD Metabolism in an organism or community that the file does not name
Subsystem of GCF_964250425.1 (pascalaldo/bigg_models_data), a genome-scale metabolic model of an organism or community that the file does not name. It holds 3 reactions and 5 genes.
The model file names no subsystems; reactions are grouped by the subsystem or pathway that their identifiers have in BiGG, VMH, KEGG or MetaCyc, so a group may be only a fragment of its pathway.

1. Deamino-NAD+ nucleotidohydrolase, EC 3.6.1.22, 3.6.1.9
   Deamino-NAD+ + H2O → AMP + 2 H+ + Nicotinate D-ribonucleotide  (cytosol)
   Genes: CLOINNGCF_964250425_04390

2. Nicotinate-mononucleotide adenylyltransferase, EC 6.3.5.1
   ATP + Deamino-NAD+ + L-Glutamine + H2O → AMP + L-Glutamate + H+ + Nicotinamide adenine dinucleotide + Diphosphate  (cytosol)
   Genes: CLOINNGCF_964250425_14645 or CLOINNGCF_964250425_14880

3. Purine nucleoside phosphorylase, EC 2.4.2.1
   Phosphate + N Ribosylnicotinamide ⇌ H+ + Nicotinamide + Alpha-D-Ribose 1-phosphate  (cytosol)
   Genes: CLOINNGCF_964250425_02375 or CLOINNGCF_964250425_20175

Genes: CLOINNGCF_964250425_04390, CLOINNGCF_964250425_14645, CLOINNGCF_964250425_14880, CLOINNGCF_964250425_02375, CLOINNGCF_964250425_20175